Fatty acid synthesis in Mycobacterium abscessus 5S 1212 (part 2 of 2)
Subsystem of AGORA2 Mycobacterium abscessus 5S 1212, a genome-scale metabolic model of Mycobacterium abscessus 5S 1212, version 2.01. It holds 149 reactions and 96 genes.
Reactions are grouped by the subsystem they have in other AGORA2 strains.

85. enoyl-[acyl-carrier-protein] reductase (NADH) (n-C16:0), EC 1.3.1.9
   proton + Nicotinamide adenine dinucleotide - reduced + trans-Hexadec-2-enoyl-[acyl-carrier protein] -> Nicotinamide adenine dinucleotide + Palmitoyl-ACP (n-C16:0ACP)  (cytoplasm)
   Genes: HJ86_RS03140
   MetaNetX MNXR74372

86. 3-oxoacyl-[acyl-carrier-protein] synthase (n-C18:0), EC 2.3.1.41
   proton + Malonyl-[acyl-carrier protein] + Palmitoyl-ACP (n-C16:0ACP) -> 3-Oxooctadecanoyl-[acyl-carrier protein] + acyl carrier protein + Carbon dioxide  (cytoplasm)
   Genes: (HJ86_RS22815 or HJ86_RS18370) and (HJ86_RS07675 or HJ86_RS18790 or HJ86_RS18780 or HJ86_RS19600)
   MetaNetX MNXR79893

87. 3-oxoacyl-[acyl-carrier-protein] reductase (n-C18:0), EC 1.1.1.100
   3-Oxooctadecanoyl-[acyl-carrier protein] + proton + Nicotinamide adenine dinucleotide phosphate - reduced <-> (R)-3-Hydroxyoctadecanoyl-[acyl-carrier protein] + Nicotinamide adenine dinucleotide phosphate  (cytoplasm)
   Genes: HJ86_RS23470 or HJ86_RS13930 or HJ86_RS18770 or HJ86_RS07325 or HJ86_RS24945 or HJ86_RS03145 or HJ86_RS11560 or HJ86_RS23465 or HJ86_RS22425 or HJ86_RS22010 or HJ86_RS00365 or HJ86_RS24050 or HJ86_RS21555 or HJ86_RS16875 or HJ86_RS05750 or HJ86_RS08455 or HJ86_RS17075
   MetaNetX MNXR27735

88. enoyl-[acyl-carrier-protein] reductase (NADPH) (n-C16:0), EC 1.3.1.10
   proton + Nicotinamide adenine dinucleotide phosphate - reduced + trans-Hexadec-2-enoyl-[acyl-carrier protein] -> Nicotinamide adenine dinucleotide phosphate + Palmitoyl-ACP (n-C16:0ACP)  (cytoplasm)
   Genes: HJ86_RS24490
   MetaNetX MNXR74373

89. enoyl-[acyl-carrier-protein] reductase (NADH) (n-C18:0), EC 1.3.1.9
   proton + Nicotinamide adenine dinucleotide - reduced + trans-octadec-2-enoyl-[acyl-carrier protein] -> Nicotinamide adenine dinucleotide + Octadecanoyl-ACP (n-C18:0ACP)  (cytoplasm)
   Genes: HJ86_RS03140
   MetaNetX MNXR27738

90. enoyl-[acyl-carrier-protein] reductase (NADPH) (n-C18:0), EC 1.3.1.10
   proton + Nicotinamide adenine dinucleotide phosphate - reduced + trans-octadec-2-enoyl-[acyl-carrier protein] -> Nicotinamide adenine dinucleotide phosphate + Octadecanoyl-ACP (n-C18:0ACP)  (cytoplasm)
   Genes: HJ86_RS24490
   MetaNetX MNXR27737

91. enoyl-[acyl-carrier-protein] reductase (NADH) (n-C4:0), EC 1.3.1.9
   But-2-enoyl-[acyl-carrier protein] + proton + Nicotinamide adenine dinucleotide - reduced -> Butyryl-ACP (n-C4:0ACP) + Nicotinamide adenine dinucleotide  (cytoplasm)
   Genes: HJ86_RS03140

92. 3-oxoacyl-[acyl-carrier-protein] synthase (n-C6:0), EC 2.3.1.41
   Butyryl-ACP (n-C4:0ACP) + proton + Malonyl-[acyl-carrier protein] -> 3-Oxohexanoyl-[acyl-carrier protein] + acyl carrier protein + Carbon dioxide  (cytoplasm)
   Genes: (HJ86_RS18780 or HJ86_RS18790 or HJ86_RS07675 or HJ86_RS19600) and (HJ86_RS22815 or HJ86_RS18370)
   MetaNetX MNXR81385

93. 3-oxoacyl-[acyl-carrier-protein] reductase (n-C6:0), EC 1.1.1.100
   3-Oxohexanoyl-[acyl-carrier protein] + proton + Nicotinamide adenine dinucleotide phosphate - reduced <-> (R)-3-Hydroxyhexanoyl-[acyl-carrier protein] + Nicotinamide adenine dinucleotide phosphate  (cytoplasm)
   Genes: HJ86_RS21555 or HJ86_RS24050 or HJ86_RS16875 or HJ86_RS05750 or HJ86_RS17075 or HJ86_RS08455 or HJ86_RS24945 or HJ86_RS18770 or HJ86_RS07325 or HJ86_RS23470 or HJ86_RS13930 or HJ86_RS22010 or HJ86_RS00365 or HJ86_RS23465 or HJ86_RS11560 or HJ86_RS22425 or HJ86_RS03145
   MetaNetX MNXR68190

94. enoyl-[acyl-carrier-protein] reductase (NADPH) (n-C4:0), EC 1.3.1.10
   But-2-enoyl-[acyl-carrier protein] + proton + Nicotinamide adenine dinucleotide phosphate - reduced -> Butyryl-ACP (n-C4:0ACP) + Nicotinamide adenine dinucleotide phosphate  (cytoplasm)
   Genes: HJ86_RS24490
   MetaNetX MNXR1844

95. 4mtpent2eACP[c][e]:nad[c]P+ oxidoreductase (A-specific), EC 1.3.1.10
   4-methyl-trans-pent-2-enoyl-ACP + proton + Nicotinamide adenine dinucleotide phosphate - reduced -> 4-methyl-pentanoyl-ACP + Nicotinamide adenine dinucleotide phosphate  (cytoplasm)
   Genes: HJ86_RS24490
   MetaNetX MNXR27686

96. 4-methyl-pentanoyl-ACPmalonyl-[acyl-carrier-protein] C-acyltransferase (decarboxylating), EC 2.3.1.41
   4-methyl-pentanoyl-ACP + proton + Malonyl-[acyl-carrier protein] -> 6-methyl-3-oxo-heptanoyl-ACP + acyl carrier protein + Carbon dioxide  (cytoplasm)
   Genes: (HJ86_RS07675 or HJ86_RS18780 or HJ86_RS18790 or HJ86_RS19600) and (HJ86_RS22815 or HJ86_RS18370)
   MetaNetX MNXR47569

97. 6-methyl-3-oxo-heptanoyl-ACPNADP+ oxidoreductase, EC 1.1.1.100
   6-methyl-3-oxo-heptanoyl-ACP + proton + Nicotinamide adenine dinucleotide phosphate - reduced <-> 6-methyl-3-hydroxy-heptanoyl-ACP + Nicotinamide adenine dinucleotide phosphate  (cytoplasm)
   Genes: HJ86_RS23470 or HJ86_RS13930 or HJ86_RS07325 or HJ86_RS18770 or HJ86_RS24945 or HJ86_RS03145 or HJ86_RS22425 or HJ86_RS11560 or HJ86_RS23465 or HJ86_RS00365 or HJ86_RS22010 or HJ86_RS05750 or HJ86_RS21555 or HJ86_RS16875 or HJ86_RS24050 or HJ86_RS08455 or HJ86_RS17075
   MetaNetX MNXR27688

98. 4-methyl-trans-pent-2-enoyl-ACPNAD+ oxidoreductase (A-specific), EC 1.3.1.9
   4-methyl-trans-pent-2-enoyl-ACP + proton + Nicotinamide adenine dinucleotide - reduced -> 4-methyl-pentanoyl-ACP + Nicotinamide adenine dinucleotide  (cytoplasm)
   Genes: HJ86_RS03140
   MetaNetX MNXR27719

99. enoyl-[acyl-carrier-protein] reductase (NADH) (n-C6:0), EC 1.3.1.9
   proton + Nicotinamide adenine dinucleotide - reduced + trans-Hex-2-enoyl-[acyl-carrier protein] -> Hexanoyl-ACP (n-C6:0ACP) + Nicotinamide adenine dinucleotide  (cytoplasm)
   Genes: HJ86_RS03140
   MetaNetX MNXR68780

100. 3-oxoacyl-[acyl-carrier-protein] synthase (n-C8:0), EC 2.3.1.41
   proton + Hexanoyl-ACP (n-C6:0ACP) + Malonyl-[acyl-carrier protein] -> 3-Oxooctanoyl-[acyl-carrier protein] + acyl carrier protein + Carbon dioxide  (cytoplasm)
   Genes: (HJ86_RS22815 or HJ86_RS18370) and (HJ86_RS19600 or HJ86_RS07675 or HJ86_RS18780 or HJ86_RS18790)
   MetaNetX MNXR81386

101. 3-oxoacyl-[acyl-carrier-protein] reductase (n-C8:0), EC 1.1.1.100
   3-Oxooctanoyl-[acyl-carrier protein] + proton + Nicotinamide adenine dinucleotide phosphate - reduced <-> (R)-3-Hydroxyoctanoyl-[acyl-carrier protein] + Nicotinamide adenine dinucleotide phosphate  (cytoplasm)
   Genes: HJ86_RS03145 or HJ86_RS23465 or HJ86_RS11560 or HJ86_RS22425 or HJ86_RS22010 or HJ86_RS00365 or HJ86_RS23470 or HJ86_RS13930 or HJ86_RS18770 or HJ86_RS07325 or HJ86_RS24945 or HJ86_RS08455 or HJ86_RS17075 or HJ86_RS24050 or HJ86_RS21555 or HJ86_RS16875 or HJ86_RS05750
   MetaNetX MNXR68191

102. enoyl-[acyl-carrier-protein] reductase (NADPH) (n-C6:0), EC 1.3.1.10
   proton + Nicotinamide adenine dinucleotide phosphate - reduced + trans-Hex-2-enoyl-[acyl-carrier protein] -> Hexanoyl-ACP (n-C6:0ACP) + Nicotinamide adenine dinucleotide phosphate  (cytoplasm)
   Genes: HJ86_RS24490
   MetaNetX MNXR68781

103. 6mthept2eACP[c][e]:nad[c]P+ oxidoreductase (A-specific), EC 1.3.1.10
   6-methyl-trans-hept-2-enoyl-ACP + proton + Nicotinamide adenine dinucleotide phosphate - reduced -> 6-methyl-heptanoyl-ACP + Nicotinamide adenine dinucleotide phosphate  (cytoplasm)
   Genes: HJ86_RS24490
   MetaNetX MNXR27690

104. 6-methyl-heptanoyl-ACPmalonyl-[acyl-carrier-protein] C-acyltransferase (decarboxylating), EC 2.3.1.41
   6-methyl-heptanoyl-ACP + proton + Malonyl-[acyl-carrier protein] -> 8-methyl-3-oxo-nonanoyl-ACP + acyl carrier protein + Carbon dioxide  (cytoplasm)
   Genes: (HJ86_RS18790 or HJ86_RS18780 or HJ86_RS07675 or HJ86_RS19600) and (HJ86_RS22815 or HJ86_RS18370)
   MetaNetX MNXR47570

105. 8-methyl-3-oxo-nonanoyl-ACPNADP+ oxidoreductase, EC 1.1.1.100
   8-methyl-3-oxo-nonanoyl-ACP + proton + Nicotinamide adenine dinucleotide phosphate - reduced <-> 8-methyl-3-hydroxy-nonanoyl-ACP + Nicotinamide adenine dinucleotide phosphate  (cytoplasm)
   Genes: HJ86_RS00365 or HJ86_RS22010 or HJ86_RS22425 or HJ86_RS23465 or HJ86_RS11560 or HJ86_RS03145 or HJ86_RS24945 or HJ86_RS07325 or HJ86_RS18770 or HJ86_RS13930 or HJ86_RS23470 or HJ86_RS17075 or HJ86_RS08455 or HJ86_RS05750 or HJ86_RS24050 or HJ86_RS21555 or HJ86_RS16875
   MetaNetX MNXR27692

106. 6-methyl-trans-hept-2-enoyl-ACPNAD+ oxidoreductase (A-specific), EC 1.3.1.9
   6-methyl-trans-hept-2-enoyl-ACP + proton + Nicotinamide adenine dinucleotide - reduced -> 6-methyl-heptanoyl-ACP + Nicotinamide adenine dinucleotide  (cytoplasm)
   Genes: HJ86_RS03140
   MetaNetX MNXR27720

107. enoyl-[acyl-carrier-protein] reductase (NADH) (n-C8:0), EC 1.3.1.9
   proton + Nicotinamide adenine dinucleotide - reduced + trans-Oct-2-enoyl-[acyl-carrier protein] -> Nicotinamide adenine dinucleotide + Octanoyl-ACP (n-C8:0ACP)  (cytoplasm)
   Genes: HJ86_RS03140
   MetaNetX MNXR68782

108. 3-oxoacyl-[acyl-carrier-protein] synthase (n-C10:0), EC 2.3.1.41
   proton + Malonyl-[acyl-carrier protein] + Octanoyl-ACP (n-C8:0ACP) -> 3-Oxodecanoyl-[acyl-carrier protein] + acyl carrier protein + Carbon dioxide  (cytoplasm)
   Genes: (HJ86_RS18370 or HJ86_RS22815) and (HJ86_RS07675 or HJ86_RS18790 or HJ86_RS18780 or HJ86_RS19600)
   MetaNetX MNXR81380

109. 3-oxoacyl-[acyl-carrier-protein] reductase (n-C10:0), EC 1.1.1.100
   3-Oxodecanoyl-[acyl-carrier protein] + proton + Nicotinamide adenine dinucleotide phosphate - reduced <-> (R)-3-Hydroxydecanoyl-[acyl-carrier protein] + Nicotinamide adenine dinucleotide phosphate  (cytoplasm)
   Genes: HJ86_RS08455 or HJ86_RS17075 or HJ86_RS21555 or HJ86_RS16875 or HJ86_RS24050 or HJ86_RS05750 or HJ86_RS03145 or HJ86_RS00365 or HJ86_RS22010 or HJ86_RS23465 or HJ86_RS11560 or HJ86_RS22425 or HJ86_RS13930 or HJ86_RS23470 or HJ86_RS24945 or HJ86_RS18770 or HJ86_RS07325
   MetaNetX MNXR68183

110. enoyl-[acyl-carrier-protein] reductase (NADPH) (n-C8:0), EC 1.3.1.10
   proton + Nicotinamide adenine dinucleotide phosphate - reduced + trans-Oct-2-enoyl-[acyl-carrier protein] -> Nicotinamide adenine dinucleotide phosphate + Octanoyl-ACP (n-C8:0ACP)  (cytoplasm)
   Genes: HJ86_RS24490
   MetaNetX MNXR68783

111. 8mtnon2eACP[c][e]:nad[c]P+ oxidoreductase (A-specific), EC 1.3.1.10
   8-methyl-trans-non-2-enoyl-ACP + proton + Nicotinamide adenine dinucleotide phosphate - reduced -> 8-methyl-nonanoyl-ACP + Nicotinamide adenine dinucleotide phosphate  (cytoplasm)
   Genes: HJ86_RS24490
   MetaNetX MNXR27694

112. 8-methyl-nonanoyl-ACPmalonyl-[acyl-carrier-protein] C-acyltransferase (decarboxylating), EC 2.3.1.41
   8-methyl-nonanoyl-ACP + proton + Malonyl-[acyl-carrier protein] -> 10-methyl-3-oxo-undecanoyl-ACP + acyl carrier protein + Carbon dioxide  (cytoplasm)
   Genes: (HJ86_RS22815 or HJ86_RS18370) and (HJ86_RS18780 or HJ86_RS18790 or HJ86_RS07675 or HJ86_RS19600)
   MetaNetX MNXR47571

113. 10-methyl-3-oxo-undecanoyl-ACPNADP+ oxidoreductase, EC 1.1.1.100
   10-methyl-3-oxo-undecanoyl-ACP + proton + Nicotinamide adenine dinucleotide phosphate - reduced <-> 10-methyl-3-hydroxy-undecanoyl-ACP + Nicotinamide adenine dinucleotide phosphate  (cytoplasm)
   Genes: HJ86_RS05750 or HJ86_RS24050 or HJ86_RS16875 or HJ86_RS21555 or HJ86_RS17075 or HJ86_RS08455 or HJ86_RS07325 or HJ86_RS18770 or HJ86_RS24945 or HJ86_RS13930 or HJ86_RS23470 or HJ86_RS22425 or HJ86_RS23465 or HJ86_RS11560 or HJ86_RS00365 or HJ86_RS22010 or HJ86_RS03145
   MetaNetX MNXR27696

114. 8-methyl-trans-non-2-enoyl-ACPNAD+ oxidoreductase (A-specific), EC 1.3.1.9
   8-methyl-trans-non-2-enoyl-ACP + proton + Nicotinamide adenine dinucleotide - reduced -> 8-methyl-nonanoyl-ACP + Nicotinamide adenine dinucleotide  (cytoplasm)
   Genes: HJ86_RS03140
   MetaNetX MNXR27721

115. 3-hydroxyacyl-CoA dehydratase (3-hydroxyisobutyryl-CoA), EC 4.2.1.17
   2-Methylprop-2-enoyl-CoA + Water -> (S)-3-Hydroxyisobutyryl-CoA  (cytoplasm)
   Genes: HJ86_RS22595 or HJ86_RS15450 or HJ86_RS09685 or HJ86_RS11485 or HJ86_RS23915 or HJ86_RS24470 or HJ86_RS24460 or HJ86_RS14625 or HJ86_RS14155 or HJ86_RS21110 or HJ86_RS23405 or HJ86_RS23460 or HJ86_RS23455 or HJ86_RS23450 or HJ86_RS11495 or HJ86_RS07865 or HJ86_RS24015 or HJ86_RS00120 or HJ86_RS14310 or HJ86_RS07775 or HJ86_RS08515 or HJ86_RS03215 or HJ86_RS25135
   MetaNetX MNXR32870

116. 2-Methylprop-2-enoyl-CoA (2-Methylbut-2-enoyl-CoA), EC 4.2.1.17
   2-methylcrotonoyl-CoA(4-) + Water <-> (2S,3S)-3-hydroxy-2-methylbutanoyl-CoA(4-)  (cytoplasm)
   Genes: HJ86_RS24460 or HJ86_RS24470 or HJ86_RS14625 or HJ86_RS21110 or HJ86_RS14155 or HJ86_RS15450 or HJ86_RS09685 or HJ86_RS11485 or HJ86_RS23915 or HJ86_RS23460 or HJ86_RS23405 or HJ86_RS07865 or HJ86_RS23450 or HJ86_RS23455 or HJ86_RS11495 or HJ86_RS08515 or HJ86_RS25135 or HJ86_RS03215 or HJ86_RS24015 or HJ86_RS00120 or HJ86_RS07775 or HJ86_RS14310 or HJ86_RS24385
   MetaNetX MNXR1873

117. 3-hydroxyacyl-CoA dehydrogenase (2-Methylacetoacetyl-CoA), EC 1.1.1.35
   (2S,3S)-3-hydroxy-2-methylbutanoyl-CoA(4-) + Nicotinamide adenine dinucleotide <-> 2-methylacetoacetyl-CoA(4-) + proton + Nicotinamide adenine dinucleotide - reduced  (cytoplasm)
   Genes: HJ86_RS24385 and (HJ86_RS24720 or HJ86_RS10015 or HJ86_RS24710 or HJ86_RS24385)
   MetaNetX MNXR2909

118. Fatty-Acid- Coenzyme A Ligase (Tetradecanoate), EC 6.2.1.3
   ATP + Coenzyme A + tetradecanoate (n-C14:0) -> AMP + Diphosphate + Tetradecanoyl-CoA (n-C14:0CoA)  (cytoplasm)
   Genes: HJ86_RS22820 or HJ86_RS07920 or HJ86_RS02530 or HJ86_RS21130 or HJ86_RS14470 or HJ86_RS01305 or HJ86_RS26930 or HJ86_RS21835 or HJ86_RS0125940 or HJ86_RS09690 or HJ86_RS21885 or HJ86_RS26935 or HJ86_RS23420 or HJ86_RS13190 or HJ86_RS22655 or HJ86_RS21830 or HJ86_RS19660 or HJ86_RS16220 or HJ86_RS17665 or HJ86_RS07870 or HJ86_RS19355 or HJ86_RS08745 or HJ86_RS20045 or HJ86_RS12635 or HJ86_RS16225 or HJ86_RS01635 or HJ86_RS24135 or HJ86_RS08765 or HJ86_RS03775 or HJ86_RS14230 or HJ86_RS09705 or HJ86_RS13885 or HJ86_RS23380 or HJ86_RS07580 or HJ86_RS19020 or HJ86_RS23425 or HJ86_RS08400 or HJ86_RS12815

119. C160 Fatty Acid Activation, EC 6.2.1.3
   ATP + Coenzyme A + Hexadecanoate (n-C16:0) -> AMP + Palmitoyl-CoA (n-C16:0CoA) + Diphosphate  (cytoplasm)
   Genes: HJ86_RS01635 or HJ86_RS12635 or HJ86_RS16225 or HJ86_RS08765 or HJ86_RS24135 or HJ86_RS09705 or HJ86_RS14230 or HJ86_RS03775 or HJ86_RS19660 or HJ86_RS17665 or HJ86_RS07870 or HJ86_RS16220 or HJ86_RS20045 or HJ86_RS08745 or HJ86_RS19355 or HJ86_RS23425 or HJ86_RS08400 or HJ86_RS12815 or HJ86_RS13885 or HJ86_RS23380 or HJ86_RS07580 or HJ86_RS19020 or HJ86_RS21130 or HJ86_RS01305 or HJ86_RS14470 or HJ86_RS26930 or HJ86_RS22820 or HJ86_RS07920 or HJ86_RS02530 or HJ86_RS13190 or HJ86_RS23420 or HJ86_RS21830 or HJ86_RS22655 or HJ86_RS09690 or HJ86_RS21835 or HJ86_RS0125940 or HJ86_RS21885 or HJ86_RS26935

120. Fatty-Acid- Coenzyme A Ligase (Hexadecenoate)
   ATP + Coenzyme A + Hexadecenoate (n-C16:1) <-> AMP + Hexadecenoyl-CoA (n-C16:1CoA) + Diphosphate  (cytoplasm)
   Genes: HJ86_RS26930 or HJ86_RS21130 or HJ86_RS01305 or HJ86_RS14470 or HJ86_RS02530 or HJ86_RS22820 or HJ86_RS07920 or HJ86_RS13190 or HJ86_RS23420 or HJ86_RS21830 or HJ86_RS22655 or HJ86_RS21885 or HJ86_RS26935 or HJ86_RS09690 or HJ86_RS21835 or HJ86_RS0125940 or HJ86_RS08765 or HJ86_RS24135 or HJ86_RS09705 or HJ86_RS03775 or HJ86_RS14230 or HJ86_RS01635 or HJ86_RS12635 or HJ86_RS16225 or HJ86_RS07870 or HJ86_RS17665 or HJ86_RS16220 or HJ86_RS20045 or HJ86_RS19355 or HJ86_RS08745 or HJ86_RS19660 or HJ86_RS08400 or HJ86_RS12815 or HJ86_RS23425 or HJ86_RS07580 or HJ86_RS19020 or HJ86_RS13885 or HJ86_RS23380
   MetaNetX MNXR99156

121. C180 Fatty Acid Activation, EC 6.2.1.3
   ATP + Coenzyme A + octadecanoate (n-C18:0) -> AMP + Diphosphate + Stearoyl-CoA (n-C18:0CoA)  (cytoplasm)
   Genes: HJ86_RS21885 or HJ86_RS26935 or HJ86_RS09690 or HJ86_RS21835 or HJ86_RS0125940 or HJ86_RS13190 or HJ86_RS23420 or HJ86_RS22655 or HJ86_RS21830 or HJ86_RS02530 or HJ86_RS22820 or HJ86_RS07920 or HJ86_RS26930 or HJ86_RS21130 or HJ86_RS01305 or HJ86_RS14470 or HJ86_RS07580 or HJ86_RS19020 or HJ86_RS13885 or HJ86_RS23380 or HJ86_RS08400 or HJ86_RS12815 or HJ86_RS23425 or HJ86_RS17665 or HJ86_RS07870 or HJ86_RS16220 or HJ86_RS20045 or HJ86_RS08745 or HJ86_RS19355 or HJ86_RS19660 or HJ86_RS08765 or HJ86_RS24135 or HJ86_RS09705 or HJ86_RS14230 or HJ86_RS03775 or HJ86_RS01635 or HJ86_RS12635 or HJ86_RS16225

122. C181 Fatty Acid Activation, EC 6.2.1.3
   ATP + Coenzyme A + octadecenoate (n-C18:1) -> AMP + Octadecenoyl-CoA (n-C18:1CoA) + Diphosphate  (cytoplasm)
   Genes: HJ86_RS07580 or HJ86_RS19020 or HJ86_RS13885 or HJ86_RS23380 or HJ86_RS08400 or HJ86_RS12815 or HJ86_RS23425 or HJ86_RS16220 or HJ86_RS07870 or HJ86_RS17665 or HJ86_RS08745 or HJ86_RS19355 or HJ86_RS20045 or HJ86_RS19660 or HJ86_RS24135 or HJ86_RS08765 or HJ86_RS14230 or HJ86_RS03775 or HJ86_RS09705 or HJ86_RS12635 or HJ86_RS16225 or HJ86_RS01635 or HJ86_RS21885 or HJ86_RS26935 or HJ86_RS21835 or HJ86_RS0125940 or HJ86_RS09690 or HJ86_RS23420 or HJ86_RS13190 or HJ86_RS21830 or HJ86_RS22655 or HJ86_RS02530 or HJ86_RS22820 or HJ86_RS07920 or HJ86_RS26930 or HJ86_RS21130 or HJ86_RS14470 or HJ86_RS01305

123. fatty-acid--CoA ligase (ANTEISO15), EC 6.2.1.3
   ATP + Coenzyme A + Fatty acid (Anteiso-C15:0) <-> fa4coa,Anteiso-C15:0 CoA Anteisopentadecanoyl-CoA + AMP + Diphosphate  (cytoplasm)
   Genes: HJ86_RS12635 or HJ86_RS16225 or HJ86_RS01635 or HJ86_RS24135 or HJ86_RS08765 or HJ86_RS14230 or HJ86_RS03775 or HJ86_RS09705 or HJ86_RS19660 or HJ86_RS16220 or HJ86_RS17665 or HJ86_RS07870 or HJ86_RS08745 or HJ86_RS19355 or HJ86_RS20045 or HJ86_RS23425 or HJ86_RS08400 or HJ86_RS12815 or HJ86_RS13885 or HJ86_RS23380 or HJ86_RS07580 or HJ86_RS19020 or HJ86_RS21130 or HJ86_RS14470 or HJ86_RS01305 or HJ86_RS26930 or HJ86_RS22820 or HJ86_RS07920 or HJ86_RS02530 or HJ86_RS23420 or HJ86_RS13190 or HJ86_RS21830 or HJ86_RS22655 or HJ86_RS21835 or HJ86_RS0125940 or HJ86_RS09690 or HJ86_RS21885 or HJ86_RS26935
   MetaNetX MNXR27602

124. fatty-acid--CoA ligase (ANTEISO17), EC 6.2.1.3
   ATP + Coenzyme A + Fatty acid (Anteiso-C17:0) <-> fa12coa,Anteiso-C17:0 CoA Anteisoheptadecanoyl-CoA + AMP + Diphosphate  (cytoplasm)
   Genes: HJ86_RS13885 or HJ86_RS23380 or HJ86_RS07580 or HJ86_RS19020 or HJ86_RS23425 or HJ86_RS08400 or HJ86_RS12815 or HJ86_RS19660 or HJ86_RS17665 or HJ86_RS07870 or HJ86_RS16220 or HJ86_RS20045 or HJ86_RS19355 or HJ86_RS08745 or HJ86_RS01635 or HJ86_RS12635 or HJ86_RS16225 or HJ86_RS08765 or HJ86_RS24135 or HJ86_RS09705 or HJ86_RS14230 or HJ86_RS03775 or HJ86_RS09690 or HJ86_RS0125940 or HJ86_RS21835 or HJ86_RS21885 or HJ86_RS26935 or HJ86_RS13190 or HJ86_RS23420 or HJ86_RS21830 or HJ86_RS22655 or HJ86_RS22820 or HJ86_RS07920 or HJ86_RS02530 or HJ86_RS21130 or HJ86_RS01305 or HJ86_RS14470 or HJ86_RS26930
   MetaNetX MNXR27605

125. fatty-acid--CoA ligase (ISO14), EC 6.2.1.3
   ATP + Coenzyme A + Fatty acid (Iso-C14:0) <-> AMP + fa1coa,Iso-C14:0 CoA Isotetradecanoyl-CoA + Diphosphate  (cytoplasm)
   Genes: HJ86_RS23420 or HJ86_RS13190 or HJ86_RS22655 or HJ86_RS21830 or HJ86_RS21885 or HJ86_RS26935 or HJ86_RS0125940 or HJ86_RS21835 or HJ86_RS09690 or HJ86_RS26930 or HJ86_RS21130 or HJ86_RS14470 or HJ86_RS01305 or HJ86_RS02530 or HJ86_RS22820 or HJ86_RS07920 or HJ86_RS08400 or HJ86_RS12815 or HJ86_RS23425 or HJ86_RS07580 or HJ86_RS19020 or HJ86_RS13885 or HJ86_RS23380 or HJ86_RS24135 or HJ86_RS08765 or HJ86_RS03775 or HJ86_RS14230 or HJ86_RS09705 or HJ86_RS12635 or HJ86_RS16225 or HJ86_RS01635 or HJ86_RS16220 or HJ86_RS17665 or HJ86_RS07870 or HJ86_RS19355 or HJ86_RS08745 or HJ86_RS20045 or HJ86_RS19660
   MetaNetX MNXR27601

126. fatty-acid--CoA ligase (ISO15), EC 6.2.1.3
   ATP + Coenzyme A + Fatty acid (Iso-C15:0) <-> AMP + fa3coa,Iso-C15:0 CoA Isopentadecanoyl-CoA + Diphosphate  (cytoplasm)
   Genes: HJ86_RS26930 or HJ86_RS21130 or HJ86_RS14470 or HJ86_RS01305 or HJ86_RS02530 or HJ86_RS22820 or HJ86_RS07920 or HJ86_RS23420 or HJ86_RS13190 or HJ86_RS22655 or HJ86_RS21830 or HJ86_RS21885 or HJ86_RS26935 or HJ86_RS21835 or HJ86_RS0125940 or HJ86_RS09690 or HJ86_RS24135 or HJ86_RS08765 or HJ86_RS14230 or HJ86_RS03775 or HJ86_RS09705 or HJ86_RS16225 or HJ86_RS12635 or HJ86_RS01635 or HJ86_RS16220 or HJ86_RS17665 or HJ86_RS07870 or HJ86_RS08745 or HJ86_RS19355 or HJ86_RS20045 or HJ86_RS19660 or HJ86_RS08400 or HJ86_RS12815 or HJ86_RS23425 or HJ86_RS07580 or HJ86_RS19020 or HJ86_RS13885 or HJ86_RS23380
   MetaNetX MNXR27603

127. fatty-acid--CoA ligase (ISO16), EC 6.2.1.3
   ATP + Coenzyme A + Fatty acid (iso-C16:0) <-> AMP + fa6coa,Iso-C16:0 CoA Isohexadecanoyl-CoA + Diphosphate  (cytoplasm)
   Genes: HJ86_RS07870 or HJ86_RS17665 or HJ86_RS16220 or HJ86_RS20045 or HJ86_RS08745 or HJ86_RS19355 or HJ86_RS19660 or HJ86_RS08765 or HJ86_RS24135 or HJ86_RS09705 or HJ86_RS03775 or HJ86_RS14230 or HJ86_RS01635 or HJ86_RS12635 or HJ86_RS16225 or HJ86_RS07580 or HJ86_RS19020 or HJ86_RS13885 or HJ86_RS23380 or HJ86_RS08400 or HJ86_RS12815 or HJ86_RS23425 or HJ86_RS02530 or HJ86_RS22820 or HJ86_RS07920 or HJ86_RS26930 or HJ86_RS21130 or HJ86_RS01305 or HJ86_RS14470 or HJ86_RS21885 or HJ86_RS26935 or HJ86_RS09690 or HJ86_RS0125940 or HJ86_RS21835 or HJ86_RS13190 or HJ86_RS23420 or HJ86_RS22655 or HJ86_RS21830
   MetaNetX MNXR27604

128. fatty-acid--CoA ligase (ISO17), EC 6.2.1.3
   ATP + Coenzyme A + Fatty acid (Iso-C17:0) <-> AMP + fa11coa, Iso-C17:0 CoA Isoheptadecanoyl-CoA + Diphosphate  (cytoplasm)
   Genes: HJ86_RS23380 or HJ86_RS13885 or HJ86_RS19020 or HJ86_RS07580 or HJ86_RS23425 or HJ86_RS12815 or HJ86_RS08400 or HJ86_RS19660 or HJ86_RS19355 or HJ86_RS08745 or HJ86_RS20045 or HJ86_RS16220 or HJ86_RS17665 or HJ86_RS07870 or HJ86_RS12635 or HJ86_RS16225 or HJ86_RS01635 or HJ86_RS03775 or HJ86_RS14230 or HJ86_RS09705 or HJ86_RS24135 or HJ86_RS08765 or HJ86_RS0125940 or HJ86_RS21835 or HJ86_RS09690 or HJ86_RS26935 or HJ86_RS21885 or HJ86_RS22655 or HJ86_RS21830 or HJ86_RS23420 or HJ86_RS13190 or HJ86_RS07920 or HJ86_RS22820 or HJ86_RS02530 or HJ86_RS14470 or HJ86_RS01305 or HJ86_RS21130 or HJ86_RS26930
   MetaNetX MNXR27606

129. 3-hydroxyacyl-CoA dehydrogenase (acetoacetyl-CoA), EC 1.1.1.35
   Acetoacetyl-CoA + proton + Nicotinamide adenine dinucleotide - reduced <-> (S)-3-hydroxybutanoyl-CoA(4-) + Nicotinamide adenine dinucleotide  (cytoplasm)
   Genes: HJ86_RS24385 and (HJ86_RS24710 or HJ86_RS24385 or HJ86_RS10015 or HJ86_RS24720)
   MetaNetX MNXR2899

130. 3-hydroxyacyl-CoA dehydratase (3-hydroxybutanoyl-CoA), EC 4.2.1.17
   (S)-3-hydroxybutanoyl-CoA(4-) <-> crotonoyl-CoA(4-) + Water  (cytoplasm)
   Genes: HJ86_RS24015 or HJ86_RS00120 or HJ86_RS07775 or HJ86_RS14310 or HJ86_RS08515 or HJ86_RS25135 or HJ86_RS03215 or HJ86_RS23455 or HJ86_RS23450 or HJ86_RS11495 or HJ86_RS07865 or HJ86_RS23405 or HJ86_RS23460 or HJ86_RS15450 or HJ86_RS09685 or HJ86_RS11485 or HJ86_RS23915 or HJ86_RS24460 or HJ86_RS24470 or HJ86_RS14625 or HJ86_RS21110 or HJ86_RS14155
   MetaNetX MNXR1863

131. 3-hydroxyacyl-CoA dehydrogenase (3-oxohexanoyl-CoA), EC 1.1.1.35
   3-Oxohexanoyl-CoA + proton + Nicotinamide adenine dinucleotide - reduced <-> (S)-3-Hydroxyhexanoyl-CoA + Nicotinamide adenine dinucleotide  (cytoplasm)
   Genes: (HJ86_RS10015 or HJ86_RS24710 or HJ86_RS24385 or HJ86_RS24720) and HJ86_RS24385
   MetaNetX MNXR2901

132. 3-hydroxyacyl-CoA dehydrogenase (3-oxooctanoyl-CoA), EC 1.1.1.35
   3-Oxooctanoyl-CoA + proton + Nicotinamide adenine dinucleotide - reduced <-> (S)-3-Hydroxyoctanoyl-CoA + Nicotinamide adenine dinucleotide  (cytoplasm)
   Genes: (HJ86_RS24710 or HJ86_RS24385 or HJ86_RS10015 or HJ86_RS24720) and HJ86_RS24385
   MetaNetX MNXR2902

133. 3-hydroxyacyl-CoA dehydratase (3-hydroxyoctanoyl-CoA), EC 4.2.1.17
   (S)-3-Hydroxyoctanoyl-CoA <-> Water + trans-Oct-2-enoyl-CoA  (cytoplasm)
   Genes: HJ86_RS25135 or HJ86_RS03215 or HJ86_RS08515 or HJ86_RS07775 or HJ86_RS14310 or HJ86_RS00120 or HJ86_RS24015 or HJ86_RS07865 or HJ86_RS11495 or HJ86_RS23455 or HJ86_RS23450 or HJ86_RS23460 or HJ86_RS23405 or HJ86_RS21110 or HJ86_RS14155 or HJ86_RS14625 or HJ86_RS24470 or HJ86_RS24460 or HJ86_RS11485 or HJ86_RS23915 or HJ86_RS15450 or HJ86_RS09685
   MetaNetX MNXR1867

134. acyl-CoA dehydrogenase (octanoyl-CoA), reversed, EC 1.3.8.7, 1.3.8.8
   proton + Nicotinamide adenine dinucleotide - reduced + trans-Oct-2-enoyl-CoA -> Nicotinamide adenine dinucleotide + Octanoyl-CoA (n-C8:0CoA)  (cytoplasm)
   Genes: HJ86_RS23330 or HJ86_RS09710 or HJ86_RS08785 or HJ86_RS01295 or HJ86_RS13210 or HJ86_RS17315
   MetaNetX MNXR415

135. 3-hydroxyacyl-CoA dehydrogenase (3-oxodecanoyl-CoA), EC 1.1.1.35
   3-Oxodecanoyl-CoA + proton + Nicotinamide adenine dinucleotide - reduced <-> (S)-3-Hydroxydecanoyl-CoA + Nicotinamide adenine dinucleotide  (cytoplasm)
   Genes: (HJ86_RS10015 or HJ86_RS24385 or HJ86_RS24710 or HJ86_RS24720) and HJ86_RS24385
   MetaNetX MNXR2903

136. 3-hydroxyacyl-CoA dehydratase (3-hydroxydecanoyl-CoA), EC 4.2.1.17
   (S)-3-Hydroxydecanoyl-CoA <-> trans-Dec-2-enoyl-CoA + Water  (cytoplasm)
   Genes: HJ86_RS24460 or HJ86_RS24470 or HJ86_RS14625 or HJ86_RS21110 or HJ86_RS14155 or HJ86_RS15450 or HJ86_RS09685 or HJ86_RS23915 or HJ86_RS11485 or HJ86_RS23460 or HJ86_RS23405 or HJ86_RS07865 or HJ86_RS23455 or HJ86_RS23450 or HJ86_RS11495 or HJ86_RS08515 or HJ86_RS25135 or HJ86_RS03215 or HJ86_RS24015 or HJ86_RS00120 or HJ86_RS14310 or HJ86_RS07775
   MetaNetX MNXR1868

137. acyl-CoA dehydrogenase (decanoyl-CoA), reversed, EC 1.3.8.7, 1.3.8.8
   trans-Dec-2-enoyl-CoA + proton + Nicotinamide adenine dinucleotide - reduced -> Decanoyl-CoA (n-C10:0CoA) + Nicotinamide adenine dinucleotide  (cytoplasm)
   Genes: HJ86_RS08785 or HJ86_RS01295 or HJ86_RS17315 or HJ86_RS13210 or HJ86_RS23330 or HJ86_RS09710
   MetaNetX MNXR417

138. 3-hydroxyacyl-CoA dehydrogenase (3-oxododecanoyl-CoA), EC 1.1.1.35
   3-Oxododecanoyl-CoA + proton + Nicotinamide adenine dinucleotide - reduced <-> (S)-3-Hydroxydodecanoyl-CoA + Nicotinamide adenine dinucleotide  (cytoplasm)
   Genes: HJ86_RS24385 and (HJ86_RS24720 or HJ86_RS10015 or HJ86_RS24710 or HJ86_RS24385)
   MetaNetX MNXR2904

139. 3-hydroxyacyl-CoA dehydratase (3-hydroxydodecanoyl-CoA), EC 4.2.1.17
   (S)-3-Hydroxydodecanoyl-CoA <-> trans-Dodec-2-enoyl-CoA + Water  (cytoplasm)
   Genes: HJ86_RS08515 or HJ86_RS03215 or HJ86_RS25135 or HJ86_RS24015 or HJ86_RS00120 or HJ86_RS14310 or HJ86_RS07775 or HJ86_RS07865 or HJ86_RS23450 or HJ86_RS23455 or HJ86_RS11495 or HJ86_RS23460 or HJ86_RS23405 or HJ86_RS24460 or HJ86_RS24470 or HJ86_RS14625 or HJ86_RS14155 or HJ86_RS21110 or HJ86_RS15450 or HJ86_RS09685 or HJ86_RS11485 or HJ86_RS23915
   MetaNetX MNXR1869

140. acyl-CoA dehydrogenase (dodecanoyl-CoA), reversed, EC 1.3.8.7, 1.3.8.8
   trans-Dodec-2-enoyl-CoA + proton + Nicotinamide adenine dinucleotide - reduced -> Dodecanoyl-CoA (n-C12:0CoA) + Nicotinamide adenine dinucleotide  (cytoplasm)
   Genes: HJ86_RS23330 or HJ86_RS09710 or HJ86_RS01295 or HJ86_RS08785 or HJ86_RS17315 or HJ86_RS13210
   MetaNetX MNXR419

141. 3-hydroxyacyl-CoA dehydrogenase (3-oxotetradecanoyl-CoA), EC 1.1.1.35
   3-Oxotetradecanoyl-CoA + proton + Nicotinamide adenine dinucleotide - reduced <-> (S)-3-Hydroxytetradecanoyl-CoA + Nicotinamide adenine dinucleotide  (cytoplasm)
   Genes: (HJ86_RS24385 or HJ86_RS24710 or HJ86_RS10015 or HJ86_RS24720) and HJ86_RS24385
   MetaNetX MNXR2905

142. 3-hydroxyacyl-CoA dehydratase (3-hydroxytetradecanoyl-CoA), EC 4.2.1.17
   (S)-3-Hydroxytetradecanoyl-CoA <-> Water + trans-Tetradec-2-enoyl-CoA  (cytoplasm)
   Genes: HJ86_RS08515 or HJ86_RS03215 or HJ86_RS25135 or HJ86_RS24015 or HJ86_RS00120 or HJ86_RS07775 or HJ86_RS14310 or HJ86_RS07865 or HJ86_RS23455 or HJ86_RS23450 or HJ86_RS11495 or HJ86_RS23460 or HJ86_RS23405 or HJ86_RS24470 or HJ86_RS24460 or HJ86_RS14625 or HJ86_RS14155 or HJ86_RS21110 or HJ86_RS09685 or HJ86_RS15450 or HJ86_RS23915 or HJ86_RS11485
   MetaNetX MNXR1870

143. acyl-CoA dehydrogenase (tetradecanoyl-CoA), reversed, EC 1.3.8.7, 1.3.8.8
   proton + Nicotinamide adenine dinucleotide - reduced + trans-Tetradec-2-enoyl-CoA -> Nicotinamide adenine dinucleotide + Tetradecanoyl-CoA (n-C14:0CoA)  (cytoplasm)
   Genes: HJ86_RS23330 or HJ86_RS09710 or HJ86_RS01295 or HJ86_RS08785 or HJ86_RS17315 or HJ86_RS13210
   MetaNetX MNXR421

144. 3-hydroxyacyl-CoA dehydrogenase (3-oxohexadecanoyl-CoA), EC 1.1.1.35
   3-oxopalmitoyl-CoA(4-) + proton + Nicotinamide adenine dinucleotide - reduced <-> (S)-3-Hydroxyhexadecanoyl-CoA + Nicotinamide adenine dinucleotide  (cytoplasm)
   Genes: (HJ86_RS24720 or HJ86_RS10015 or HJ86_RS24710 or HJ86_RS24385) and HJ86_RS24385
   MetaNetX MNXR2906

145. 3-hydroxyacyl-CoA dehydratase (3-hydroxyhexadecanoyl-CoA), EC 4.2.1.17
   (S)-3-Hydroxyhexadecanoyl-CoA <-> Water + trans-Hexadec-2-enoyl-CoA  (cytoplasm)
   Genes: HJ86_RS23460 or HJ86_RS23405 or HJ86_RS14625 or HJ86_RS14155 or HJ86_RS21110 or HJ86_RS24460 or HJ86_RS24470 or HJ86_RS15450 or HJ86_RS09685 or HJ86_RS23915 or HJ86_RS11485 or HJ86_RS25135 or HJ86_RS03215 or HJ86_RS08515 or HJ86_RS00120 or HJ86_RS14310 or HJ86_RS07775 or HJ86_RS24015 or HJ86_RS07865 or HJ86_RS11495 or HJ86_RS23450 or HJ86_RS23455
   MetaNetX MNXR1871

146. acyl-CoA dehydrogenase (hexadecanoyl-CoA), irreversible, EC 1.3.8.7, 1.3.8.8
   proton + trans-Hexadec-2-enoyl-CoA + Nicotinamide adenine dinucleotide - reduced -> Nicotinamide adenine dinucleotide + Palmitoyl-CoA (n-C16:0CoA)  (cytoplasm)
   Genes: HJ86_RS23330 or HJ86_RS09710 or HJ86_RS01295 or HJ86_RS08785 or HJ86_RS13210 or HJ86_RS17315
   MetaNetX MNXR423

147. 3-hydroxyadipyl-CoA dehydrogenase (NADH), EC 1.1.1.35
   (3S)-3-Hydroxyadipyl-CoA + Nicotinamide adenine dinucleotide -> proton + Nicotinamide adenine dinucleotide - reduced + 3-Oxoadipyl-CoA  (cytoplasm)
   Genes: (HJ86_RS10015 or HJ86_RS24710 or HJ86_RS24385 or HJ86_RS24720) and HJ86_RS24385
   MetaNetX MNXR60328

148. beta-ketoacyl-ACP synthase, EC 2.3.1.41
   Acetyl-ACP + proton + Malonyl-[acyl-carrier protein] -> acyl carrier protein + Acetoacetyl-ACP + Carbon dioxide  (cytoplasm)
   Genes: (HJ86_RS18370 or HJ86_RS22815) and (HJ86_RS19600 or HJ86_RS18780 or HJ86_RS18790 or HJ86_RS07675)
   MetaNetX MNXR83172

149. 3-oxoacyl-[acyl-carrier-protein] reductase (n-C4:0), EC 1.1.1.100
   Acetoacetyl-ACP + proton + Nicotinamide adenine dinucleotide phosphate - reduced <-> (3R)-3-Hydroxyacyl-[acyl-carrier protein] + Nicotinamide adenine dinucleotide phosphate  (cytoplasm)
   Genes: HJ86_RS24050 or HJ86_RS21555 or HJ86_RS16875 or HJ86_RS05750 or HJ86_RS17075 or HJ86_RS08455 or HJ86_RS24945 or HJ86_RS18770 or HJ86_RS07325 or HJ86_RS23470 or HJ86_RS13930 or HJ86_RS22010 or HJ86_RS00365 or HJ86_RS23465 or HJ86_RS11560 or HJ86_RS22425 or HJ86_RS03145
   MetaNetX MNXR74285